E. lenta ATCC 25559 (complicatedZ/CGP): Phosphonate and phosphinate metabolism
Organism: an organism or community that the file does not name
4 reactions and 7 genes.
The model file names no subsystems; reactions are grouped by the subsystem or pathway that their identifiers have in BiGG, VMH, KEGG or MetaCyc, so a group may be only a fragment of its pathway.

reaction | equation | compartment | EC | gene rule | PMID
(2-Aminoethyl)phosphonate:pyruvate aminotransferase | Pyruvate + Ciliatine ⇌ L-Alanine + Phosphonoacetaldehyde | cytosol | 2.6.1.37 | BGFGDJBK_00459 | -
2-Phosphonoacetaldehyde phosphonohydrolase | H2O + Phosphonoacetaldehyde → Phosphate + H+ + Acetaldehyde | cytosol | 3.11.1.1 | BGFGDJBK_00458 | -
ATP:methylphosphonate 5-triphosphoribosyltransferase | ATP + (methyl)phosphonate → Adenine + RPnTP | cytosol | 2.7.8.37 | BGFGDJBK_01785 or BGFGDJBK_01779 or BGFGDJBK_01781 or BGFGDJBK_01780 | -
RXN0-6733 | H2O + RPnTP → PPi + 2 H+ + 1-O-(methylphosphinato)-5-O-phosphonato-alpha-D-ribofuranose | cytosol | 3.6.1.63 | BGFGDJBK_01784 | -